A KEGG organism pathway
Organism: Thermomonas aquatica (Prokaryotes > Bacteria > other Gammaproteobacteria > Thermomonas) (part 2 of 2)
The steps and any description are KEGG's general ones. This genome's genes are matched to them by orthology.

Further reactions:
- Oxaloacetate <=> Phosphoenolpyruvate. GTP + Oxaloacetate <=> GDP + Phosphoenolpyruvate + CO2 (R00431, EC 4.1.1.32). Catalysed by phosphoenolpyruvate carboxykinase (GTP): FHQ07_11520.
- Oxaloacetate <=> Phosphoenolpyruvate. ITP + Oxaloacetate <=> IDP + Phosphoenolpyruvate + CO2 (R00726, EC 4.1.1.32). Catalysed by phosphoenolpyruvate carboxykinase (GTP): FHQ07_11520.
- L-Glutamate <=> L-Glutamine. 2 L-Glutamate + NADP+ <=> L-Glutamine + 2-Oxoglutarate + NADPH + H+ (R00114, EC 1.4.1.13). Catalysed by glutamate synthase (NADPH) large chain: gltB; glutamate synthase (NADPH) small chain: FHQ07_08145.
- L-Glutamate <=> 2-Oxoglutarate. L-Glutamate + NAD+ + H2O <=> 2-Oxoglutarate + Ammonia + NADH + H+ (R00243, EC 1.4.1.2). Catalysed by glutamate dehydrogenase: FHQ07_01305.
- 2-Oxoglutarate <=> Succinyl-CoA. 2-Oxoglutarate + CoA + NAD+ <=> Succinyl-CoA + CO2 + NADH + H+ (R08549, EC 1.2.1.105). Catalysed by 2-oxoglutarate dehydrogenase E1 component: FHQ07_01425; dihydrolipoyl dehydrogenase: lpdA; 2-oxoglutarate dehydrogenase E2 component (dihydrolipoamide succinyltransferase): sucB (FHQ07_01430).
- L-Glutamate <=> L-Glutamyl-tRNA(Glu). tRNA(Glu) + L-Glutamate + ATP <=> L-Glutamyl-tRNA(Glu) + Diphosphate + AMP (R05578, EC 6.1.1.17). Catalysed by glutamyl-tRNA synthetase: gltX (FHQ07_04555).
- L-Glutamyl-tRNA(Glu) <=> (S)-4-Amino-5-oxopentanoate. L-Glutamyl-tRNA(Glu) + NADPH + H+ <=> (S)-4-Amino-5-oxopentanoate + tRNA(Glu) + NADP+ (R04109, EC 1.2.1.70). Catalysed by glutamyl-tRNA reductase: FHQ07_04990.
- (S)-4-Amino-5-oxopentanoate <=> 5-Aminolevulinate. 5-Aminolevulinate <=> (S)-4-Amino-5-oxopentanoate (R02272, EC 5.4.3.8). Catalysed by glutamate-1-semialdehyde 2,1-aminomutase: hemL (FHQ07_10870).
- 5-Aminolevulinate <=> Porphobilinogen. 2 5-Aminolevulinate <=> Porphobilinogen + 2 H2O (R00036, EC 4.2.1.24). Catalysed by porphobilinogen synthase: hemB (FHQ07_09150).
- Porphobilinogen <=> Hydroxymethylbilane. 4 Porphobilinogen + H2O <=> Hydroxymethylbilane + 4 Ammonia (R00084, EC 2.5.1.61). Catalysed by hydroxymethylbilane synthase: hemC (FHQ07_07620).
- Hydroxymethylbilane <=> Uroporphyrinogen III. Hydroxymethylbilane <=> Uroporphyrinogen III + H2O (R03165, EC 4.2.1.75). Catalysed by uroporphyrinogen-III synthase: FHQ07_09215.
- Uroporphyrinogen III <=> Precorrin 2. 2 S-Adenosyl-L-methionine + Uroporphyrinogen III <=> 2 S-Adenosyl-L-homocysteine + Precorrin 2 (R03194, EC 2.1.1.107). Catalysed by uroporphyrin-III C-methyltransferase / precorrin-2 dehydrogenase / sirohydrochlorin ferrochelatase: cobA (FHQ07_11895); uroporphyrin-III C-methyltransferase: FHQ07_09210.
- Precorrin 2 <=> Sirohydrochlorin. Precorrin 2 + NAD+ <=> Sirohydrochlorin + NADH + H+ (R03947, EC 1.3.1.76). Catalysed by uroporphyrin-III C-methyltransferase / precorrin-2 dehydrogenase / sirohydrochlorin ferrochelatase: cobA.
- Isocitrate <=> Glyoxylate. Isocitrate <=> Succinate + Glyoxylate (R00479, EC 4.1.3.1). Catalysed by isocitrate/methylisocitrate lyase: aceA.
- Isocitrate <=> 2-Oxoglutarate. Isocitrate + NAD+ <=> 2-Oxoglutarate + CO2 + NADH + H+ (R00709, EC 1.1.1.41). Catalysed by isocitrate dehydrogenase (NAD+): FHQ07_03365.
- 3-Phospho-D-glycerate <=> 3-Phosphonooxypyruvate. 3-Phospho-D-glycerate + NAD+ <=> 3-Phosphonooxypyruvate + NADH + H+ (R01513, EC 1.1.1.95). Catalysed by D-3-phosphoglycerate dehydrogenase / 2-oxoglutarate reductase: FHQ07_04595.
- D-Fructose 6-phosphate <=> D-Fructose 1,6-bisphosphate. Diphosphate + D-Fructose 6-phosphate <=> Orthophosphate + D-Fructose 1,6-bisphosphate (R00764, EC 2.7.1.90). Catalysed by ATP-dependent phosphofructokinase / diphosphate-dependent phosphofructokinase: FHQ07_10820.
- D-Ribose 5-phosphate <=> 5-Phospho-alpha-D-ribose 1-diphosphate. ATP + D-Ribose 5-phosphate <=> AMP + 5-Phospho-alpha-D-ribose 1-diphosphate (R01049, EC 2.7.6.1). Catalysed by ribose-phosphate pyrophosphokinase: FHQ07_04965.
- Hydrogen sulfide + O-Acetyl-L-serine <=> Acetate + L-Cysteine. O-Acetyl-L-serine + Hydrogen sulfide <=> L-Cysteine + Acetate (R00897, EC 2.5.1.47). Catalysed by cysteine synthase: cysK (FHQ07_11890), FHQ07_13180.
- L-Serine <=> 5,10-Methylenetetrahydromethanopterin. L-Serine + 5,6,7,8-Tetrahydromethanopterin <=> 5,10-Methylenetetrahydromethanopterin + Glycine + H2O (R09099, EC 2.1.2.1). Catalysed by glycine hydroxymethyltransferase: FHQ07_05940.
- 2-Phospho-D-glycerate <=> 3-Phospho-D-glycerate (R01518, EC 5.4.2.12). Catalysed by 2,3-bisphosphoglycerate-independent phosphoglycerate mutase: FHQ07_09590.
- alpha-D-Glucose 6-phosphate <=> beta-D-Fructose 6-phosphate (R02740, EC 5.3.1.9). Catalysed by glucose-6-phosphate isomerase: FHQ07_13835.
- Homogentisate <=> 4-Maleylacetoacetate. Homogentisate + Oxygen <=> 4-Maleylacetoacetate (R02519, EC 1.13.11.5). Catalysed by homogentisate 1,2-dioxygenase: FHQ07_06780.
- 4-Maleylacetoacetate <=> 4-Fumarylacetoacetate (R03181, EC 5.2.1.2). Catalysed by maleylacetoacetate isomerase: maiA (FHQ07_06310).
- 3-Fumarylpyruvate <=> Fumarate + Pyruvate. 3-Fumarylpyruvate + H2O <=> Fumarate + Pyruvate (R01085, EC 3.7.1.20). Catalysed by fumarylpyruvate hydrolase: FHQ07_11275.
- S-(Hydroxymethyl)glutathione <=> S-Formylglutathione. S-(Hydroxymethyl)glutathione + NAD+ <=> S-Formylglutathione + NADH + H+ (R06983, EC 1.1.1.284). Catalysed by S-(hydroxymethyl)glutathione dehydrogenase / alcohol dehydrogenase: FHQ07_09845.
- S-Formylglutathione <=> Formate. S-Formylglutathione + H2O <=> Formate + Glutathione (R00527, EC 3.1.2.12). Catalysed by S-formylglutathione hydrolase: fghA (FHQ07_09850).
- L-Aspartate 4-semialdehyde <=> (2S,4S)-4-Hydroxy-2,3,4,5-tetrahydrodipicolinate. L-Aspartate 4-semialdehyde + Pyruvate <=> (2S,4S)-4-Hydroxy-2,3,4,5-tetrahydrodipicolinate + H2O (R10147, EC 4.3.3.7). Catalysed by 4-hydroxy-tetrahydrodipicolinate synthase: FHQ07_13790.
- 3-Hydroxypimeloyl-CoA <=> 3-Oxopimeloyl-CoA. 3-Hydroxypimeloyl-CoA + NAD+ <=> 3-Oxopimeloyl-CoA + NADH + H+ (R05305, EC 1.1.1.35). Catalysed by 3-hydroxyacyl-CoA dehydrogenase / enoyl-CoA hydratase / 3-hydroxybutyryl-CoA epimerase: FHQ07_03080; 3-hydroxyacyl-CoA dehydrogenase: FHQ07_00645.
- 3-Oxopimeloyl-CoA <=> Glutaryl-CoA. 3-Oxopimeloyl-CoA + CoA <=> Glutaryl-CoA + Acetyl-CoA (R05586, EC 2.3.1.16). Catalysed by acetyl-CoA acyltransferase: FHQ07_00640.
- Ammonia <=> L-Glutamine. ATP + L-Glutamate + Ammonia <=> ADP + Orthophosphate + L-Glutamine (R00253, EC 6.3.1.2). Catalysed by glutamine synthetase: glnA (FHQ07_08190).
- Acrylic acid <=> Acrylamide. Acrylic acid + Ammonia <=> Acrylamide + H2O (R05551, EC 3.5.1.4). Catalysed by amidase: FHQ07_04715.
- 3'-Phosphoadenylyl sulfate <=> Adenylyl sulfate. 3'-Phosphoadenylyl sulfate + H2O <=> Adenylyl sulfate + Orthophosphate (R00508, EC 3.1.3.7). Catalysed by 3'(2'), 5'-bisphosphate nucleotidase: cysQ (FHQ07_05365).
- Sulfite <=> Sulfate. Sulfite + Quinone + H2O <=> Sulfate + Hydroquinone (R11487, EC 1.8.5.6). Catalysed by sulfite dehydrogenase (quinone) subunit SoeA: FHQ07_07590; sulfite dehydrogenase (quinone) subunit SoeB: FHQ07_07600; sulfite dehydrogenase (quinone) subunit SoeC: FHQ07_07610.
- O-Succinyl-L-homoserine + Hydrogen sulfide <=> L-Homocysteine + Succinate (R01288, EC 2.5.1.48). Catalysed by cystathionine gamma-synthase: FHQ07_10865, FHQ07_11630.
- Thiosulfate <=> Sulfite. Thiosulfate + Cyanide ion <=> Sulfite + Thiocyanate (R01931, EC 2.8.1.1). Catalysed by thiosulfate/3-mercaptopyruvate sulfurtransferase: FHQ07_13425.
- D-Glucose 1-phosphate <=> UDP-glucose. UTP + D-Glucose 1-phosphate <=> Diphosphate + UDP-glucose (R00289, EC 2.7.7.9). Catalysed by UTP--glucose-1-phosphate uridylyltransferase: galU (FHQ07_00635).
- UDP-glucose <=> UDP-glucuronate. UDP-glucose + H2O + 2 NAD+ <=> UDP-glucuronate + 2 NADH + 2 H+ (R00286, EC 1.1.1.22). Catalysed by UDPglucose 6-dehydrogenase: FHQ07_01350.
- Ethanol <=> Acetaldehyde. Ethanol + NADP+ <=> Acetaldehyde + NADPH + H+ (R00746, EC 1.1.1.2). Catalysed by alcohol dehydrogenase (NADP+): FHQ07_09345.
- Ethanol <=> Acetaldehyde. Ethanol + NAD+ <=> Acetaldehyde + NADH + H+ (R00754, EC 1.1.1.1). Catalysed by S-(hydroxymethyl)glutathione dehydrogenase / alcohol dehydrogenase: FHQ07_09845.
- D-Fructose 1-phosphate <=> Glycerone phosphate. D-Fructose 1-phosphate <=> Glycerone phosphate + D-Glyceraldehyde (R02568, EC 4.1.2.13). Catalysed by fructose-bisphosphate aldolase, class I: FHQ07_11240.
- beta-D-Glucose <=> beta-D-Glucose 6-phosphate. ATP + beta-D-Glucose <=> ADP + beta-D-Glucose 6-phosphate (R01600, EC 2.7.1.2). Catalysed by glucokinase: FHQ07_09745, FHQ07_13270, glk (FHQ07_13700).
- alpha-D-Glucose <=> alpha-D-Glucose 6-phosphate. ATP + alpha-D-Glucose <=> ADP + alpha-D-Glucose 6-phosphate (R01786, EC 2.7.1.2). Catalysed by glucokinase: FHQ07_09745, FHQ07_13270, glk.
- D-Glucose 1-phosphate <=> alpha-D-Glucose 6-phosphate (R00959, EC 5.4.2.2). Catalysed by phosphomannomutase / phosphoglucomutase: FHQ07_09495.
- Benzoyl phosphate <=> Benzoate. Benzoyl phosphate + H2O <=> Benzoate + Orthophosphate (R01421, EC 3.6.1.7). Catalysed by acylphosphatase: FHQ07_05025.
- Pyridoxamine <=> Pyridoxal. Pyridoxamine + H2O + Oxygen <=> Pyridoxal + Ammonia + Hydrogen peroxide (R01710, EC 1.4.3.5). Catalysed by pyridoxamine 5'-phosphate oxidase: pdxH (FHQ07_11700).
- Pyridoxine <=> Pyridoxal. Pyridoxine + Oxygen <=> Pyridoxal + Hydrogen peroxide (R01711, EC 1.4.3.5). Catalysed by pyridoxamine 5'-phosphate oxidase: pdxH.
- L-Homoserine <=> O-Phospho-L-homoserine. ATP + L-Homoserine <=> ADP + O-Phospho-L-homoserine (R01771, EC 2.7.1.39). Catalysed by homoserine kinase: FHQ07_02815.
- O-Phospho-L-homoserine <=> L-Threonine. O-Phospho-L-homoserine + H2O <=> L-Threonine + Orthophosphate (R01466, EC 4.2.3.1). Catalysed by threonine synthase: thrC (FHQ07_02820).
- L-Homoserine <=> L-Aspartate 4-semialdehyde. L-Homoserine + NAD+ <=> L-Aspartate 4-semialdehyde + NADH + H+ (R01773, EC 1.1.1.3). Catalysed by homoserine dehydrogenase: FHQ07_11635; bifunctional aspartokinase / homoserine dehydrogenase 1: thrA.
- L-Homoserine <=> L-Aspartate 4-semialdehyde. L-Homoserine + NADP+ <=> L-Aspartate 4-semialdehyde + NADPH + H+ (R01775, EC 1.1.1.3). Catalysed by homoserine dehydrogenase: FHQ07_11635; bifunctional aspartokinase / homoserine dehydrogenase 1: thrA.
- L-Homoserine <=> O-Succinyl-L-homoserine. Succinyl-CoA + L-Homoserine <=> CoA + O-Succinyl-L-homoserine (R01777, EC 2.3.1.46). Catalysed by homoserine O-acetyltransferase/O-succinyltransferase: FHQ07_01675, FHQ07_11625.
- N-Succinyl-LL-2,6-diaminoheptanedioate <=> LL-2,6-Diaminoheptanedioate. N-Succinyl-LL-2,6-diaminoheptanedioate + H2O <=> Succinate + LL-2,6-Diaminoheptanedioate (R02734, EC 3.5.1.18). Catalysed by succinyl-diaminopimelate desuccinylase: dapE (FHQ07_13085).
- LL-2,6-Diaminoheptanedioate <=> meso-2,6-Diaminoheptanedioate (R02735, EC 5.1.1.7). Catalysed by diaminopimelate epimerase: FHQ07_07550.
- meso-2,6-Diaminoheptanedioate <=> L-Lysine. meso-2,6-Diaminoheptanedioate <=> L-Lysine + CO2 (R00451, EC 4.1.1.20). Catalysed by diaminopimelate decarboxylase: lysA (FHQ07_02775); bifunctional diaminopimelate decarboxylase / aspartate kinase: FHQ07_12070.
- 3-Hydroxy-3-(4-methylpent-3-en-1-yl)glutaryl-CoA <=> 7-Methyl-3-oxo-6-octenoyl-CoA. 3-Hydroxy-3-(4-methylpent-3-en-1-yl)glutaryl-CoA <=> 7-Methyl-3-oxo-6-octenoyl-CoA + Acetate (R08090, EC 4.1.3.4). Catalysed by hydroxymethylglutaryl-CoA lyase: FHQ07_02340.
- 7-Methyl-3-oxo-6-octenoyl-CoA <=> 5-Methylhex-4-enoyl-CoA + Acetyl-CoA. 7-Methyl-3-oxo-6-octenoyl-CoA + CoA <=> 5-Methylhex-4-enoyl-CoA + Acetyl-CoA (R08091, EC 2.3.1.16). Catalysed by acetyl-CoA acyltransferase: FHQ07_00640.
- (2E)-5-Methylhexa-2,4-dienoyl-CoA <=> 3-Hydroxy-5-methylhex-4-enoyl-CoA. (2E)-5-Methylhexa-2,4-dienoyl-CoA + H2O <=> 3-Hydroxy-5-methylhex-4-enoyl-CoA (R08093, EC 4.2.1.17). Catalysed by 3-hydroxyacyl-CoA dehydrogenase / enoyl-CoA hydratase / 3-hydroxybutyryl-CoA epimerase: FHQ07_03080.
- 3-Hydroxy-5-methylhex-4-enoyl-CoA <=> 5-Methyl-3-oxo-4-hexenoyl-CoA. 3-Hydroxy-5-methylhex-4-enoyl-CoA + NAD+ <=> 5-Methyl-3-oxo-4-hexenoyl-CoA + NADH + H+ (R08094, EC 1.1.1.35). Catalysed by 3-hydroxyacyl-CoA dehydrogenase / enoyl-CoA hydratase / 3-hydroxybutyryl-CoA epimerase: FHQ07_03080.
- 5-Methyl-3-oxo-4-hexenoyl-CoA <=> 3-Methylcrotonyl-CoA. 5-Methyl-3-oxo-4-hexenoyl-CoA + CoA <=> 3-Methylcrotonyl-CoA + Acetyl-CoA (R08095, EC 2.3.1.16). Catalysed by acetyl-CoA acyltransferase: FHQ07_00640.
- O-Phospho-L-serine <=> 3-Phosphonooxypyruvate. O-Phospho-L-serine + 2-Oxoglutarate <=> 3-Phosphonooxypyruvate + L-Glutamate (R04173, EC 2.6.1.52). Catalysed by phosphoserine aminotransferase: serC (FHQ07_00450).
- 2,3,4,5-Tetrahydrodipicolinate <=> (2S,4S)-4-Hydroxy-2,3,4,5-tetrahydrodipicolinate. 2,3,4,5-Tetrahydrodipicolinate + NAD+ + H2O <=> (2S,4S)-4-Hydroxy-2,3,4,5-tetrahydrodipicolinate + NADH + H+ (R04198, EC 1.17.1.8). Catalysed by 4-hydroxy-tetrahydrodipicolinate reductase: FHQ07_01005.
- 2,3,4,5-Tetrahydrodipicolinate <=> (2S,4S)-4-Hydroxy-2,3,4,5-tetrahydrodipicolinate. 2,3,4,5-Tetrahydrodipicolinate + NADP+ + H2O <=> (2S,4S)-4-Hydroxy-2,3,4,5-tetrahydrodipicolinate + NADPH + H+ (R04199, EC 1.17.1.8). Catalysed by 4-hydroxy-tetrahydrodipicolinate reductase: FHQ07_01005.
- Protoanemonin <=> cis-Acetylacrylate. Protoanemonin + H2O <=> cis-Acetylacrylate (R05510, EC 3.1.1.45). Catalysed by carboxymethylenebutenolidase: FHQ07_13945.
- 2,3,4,5-Tetrahydrodipicolinate <=> N-Succinyl-2-L-amino-6-oxoheptanedioate. Succinyl-CoA + 2,3,4,5-Tetrahydrodipicolinate + H2O <=> CoA + N-Succinyl-2-L-amino-6-oxoheptanedioate (R04365, EC 2.3.1.117). Catalysed by 2,3,4,5-tetrahydropyridine-2,6-dicarboxylate N-succinyltransferase: dapD (FHQ07_13075).
- N-Succinyl-LL-2,6-diaminoheptanedioate <=> N-Succinyl-2-L-amino-6-oxoheptanedioate. N-Succinyl-LL-2,6-diaminoheptanedioate + 2-Oxoglutarate <=> N-Succinyl-2-L-amino-6-oxoheptanedioate + L-Glutamate (R04475, EC 2.6.1.17). Catalysed by acetylornithine/N-succinyldiaminopimelate aminotransferase: FHQ07_10860.
- cis-4-Carboxymethylenebut-2-en-4-olide <=> 2-Maleylacetate. cis-4-Carboxymethylenebut-2-en-4-olide + H2O <=> 2-Maleylacetate (R03893, EC 3.1.1.45). Catalysed by carboxymethylenebutenolidase: FHQ07_13945.
- trans-3-Chloro-2-propene-1-ol <=> trans-3-Chloroallyl aldehyde. trans-3-Chloro-2-propene-1-ol + NAD+ <=> trans-3-Chloroallyl aldehyde + NADH + H+ (R05233, EC 1.1.1.1). Catalysed by S-(hydroxymethyl)glutathione dehydrogenase / alcohol dehydrogenase: FHQ07_09845.
- cis-3-Chloro-2-propene-1-ol <=> cis-3-Chloroallyl aldehyde. cis-3-Chloro-2-propene-1-ol + NAD+ <=> cis-3-Chloroallyl aldehyde + NADH + H+ (R05234, EC 1.1.1.1). Catalysed by S-(hydroxymethyl)glutathione dehydrogenase / alcohol dehydrogenase: FHQ07_09845.
- Benzoylacetyl-CoA <=> Benzoyl-CoA. Benzoylacetyl-CoA + CoA <=> Benzoyl-CoA + Acetyl-CoA (R05506, EC 2.3.1.16). Catalysed by acetyl-CoA acyltransferase: FHQ07_00640.
- Phenylpropanoate <=> cis-3-(Carboxy-ethyl)-3,5-cyclo-hexadiene-1,2-diol. Phenylpropanoate + Oxygen + NADH + H+ <=> cis-3-(Carboxy-ethyl)-3,5-cyclo-hexadiene-1,2-diol + NAD+ (R06782, EC 1.14.12.19). Catalysed by 3-phenylpropionate/trans-cinnamate dioxygenase ferredoxin component: FHQ07_11950.
- cis-2-Chloro-4-carboxymethylenebut-2-en-1,4-olide <=> 2-Chloromaleylacetate. cis-2-Chloro-4-carboxymethylenebut-2-en-1,4-olide + H2O <=> 2-Chloromaleylacetate (R05511, EC 3.1.1.45). Catalysed by carboxymethylenebutenolidase: FHQ07_13945.
- trans-4-Carboxymethylenebut-2-en-4-olide <=> 2-Maleylacetate. trans-4-Carboxymethylenebut-2-en-4-olide + H2O <=> 2-Maleylacetate (R06838, EC 3.1.1.45). Catalysed by carboxymethylenebutenolidase: FHQ07_13945.
- 2,5-Dichloro-carboxymethylenebut-2-en-4-olide <=> 2,5-Dichloro-4-oxohex-2-enedioate. 2,5-Dichloro-carboxymethylenebut-2-en-4-olide + H2O <=> 2,5-Dichloro-4-oxohex-2-enedioate (R06835, EC 3.1.1.45). Catalysed by carboxymethylenebutenolidase: FHQ07_13945.
- 1-Hydroxymethylnaphthalene <=> 1-Naphthaldehyde. 1-Hydroxymethylnaphthalene + NAD+ <=> 1-Naphthaldehyde + NADH + H+ (R06917, EC 1.1.1.1). Catalysed by S-(hydroxymethyl)glutathione dehydrogenase / alcohol dehydrogenase: FHQ07_09845.
- (2-Naphthyl)methanol <=> 2-Naphthaldehyde. (2-Naphthyl)methanol + NAD+ <=> 2-Naphthaldehyde + NADH + H+ (R06927, EC 1.1.1.1). Catalysed by S-(hydroxymethyl)glutathione dehydrogenase / alcohol dehydrogenase: FHQ07_09845.
- 2-Phenylacetamide <=> Phenylacetic acid. 2-Phenylacetamide + H2O <=> Phenylacetic acid + Ammonia (R02540, EC 3.5.1.4). Catalysed by amidase: FHQ07_04715.
- Benzamide <=> Benzoate. Benzamide + H2O <=> Benzoate + Ammonia (R05590, EC 3.5.1.4). Catalysed by amidase: FHQ07_04715.
- Links (R)-(+)-Citronellal and Citronellate. (R)-(+)-Citronellal + NAD+ + H2O <=> Citronellate + NADH + H+ (R08087, EC 1.2.1.-). Catalysed by citronellol/citronellal dehydrogenase: FHQ07_10845.
- Links (S)-(-)-Citronellal and Citronellate. (S)-(-)-Citronellal + NAD+ + H2O <=> Citronellate + NADH + H+ (R08096, EC 1.2.1.-). Catalysed by citronellol/citronellal dehydrogenase: FHQ07_10845.
- 5-Fluoromuconolactone <=> 2-Maleylacetate. 5-Fluoromuconolactone + H2O <=> 2-Maleylacetate + Hydrofluoric acid (R08120, EC 3.1.1.45). Catalysed by carboxymethylenebutenolidase: FHQ07_13945.
- 4-Fluoromuconolactone <=> 2-Maleylacetate. 4-Fluoromuconolactone + H2O <=> 2-Maleylacetate + Hydrofluoric acid (R08121, EC 3.1.1.45). Catalysed by carboxymethylenebutenolidase: FHQ07_13945.
- 2,3,5-Trichlorodienelactone <=> 2,3,5-Trichloromaleylacetate. 2,3,5-Trichlorodienelactone + H2O <=> 2,3,5-Trichloromaleylacetate (R09136, EC 3.1.1.45). Catalysed by carboxymethylenebutenolidase: FHQ07_13945.
- 3-Chloro-2-methyldienelactone <=> 3-Chloro-2-methylmaleylacetate. 3-Chloro-2-methyldienelactone + H2O <=> 3-Chloro-2-methylmaleylacetate (R09220, EC 3.1.1.45). Catalysed by carboxymethylenebutenolidase: FHQ07_13945.
- 2-Chloro-5-methyl-cis-dienelactone <=> 2-Chloro-5-methylmaleylacetate. 2-Chloro-5-methyl-cis-dienelactone + H2O <=> 2-Chloro-5-methylmaleylacetate (R09222, EC 3.1.1.45). Catalysed by carboxymethylenebutenolidase: FHQ07_13945.
- Links beta-Citronellol and (R)-(+)-Citronellal. beta-Citronellol + NAD+ <=> (R)-(+)-Citronellal + NADH + H+ (R10125, EC 1.1.1.-). Catalysed by citronellol/citronellal dehydrogenase: FHQ07_10845.
- Links (-)-Citronellol and (S)-(-)-Citronellal. (-)-Citronellol + NAD+ <=> (S)-(-)-Citronellal + NADH + H+ (R10126, EC 1.1.1.-). Catalysed by citronellol/citronellal dehydrogenase: FHQ07_10845.
- 3,24-Dioxocholest-4-en-26-oyl-CoA <=> 3-Oxochol-4-en-24-oyl-CoA. 3,24-Dioxocholest-4-en-26-oyl-CoA + CoA <=> 3-Oxochol-4-en-24-oyl-CoA + Propanoyl-CoA (R13467, EC 2.3.1.16). Catalysed by acetyl-CoA acyltransferase: FHQ07_00640.
- 3,22-Dioxochol-4-en-24-oyl-CoA <=> 3-Oxopregnene-20-carboxyl-CoA. 3,22-Dioxochol-4-en-24-oyl-CoA + CoA <=> 3-Oxopregnene-20-carboxyl-CoA + Acetyl-CoA (R13471, EC 2.3.1.16). Catalysed by acetyl-CoA acyltransferase: FHQ07_00640.
- 3-[(3aS,4S,5R,7aS)-5-Hydroxy-7a-methyl-1-oxooctahydro-1H-inden-4-yl]-3-oxopropanoyl-CoA <=> (3aS,4S,5R,7aS)-5-Hydroxy-7a-methyl-1-oxooctahydro-1H-indene-4-carboxyl-CoA + Acetyl-CoA. 3-[(3aS,4S,5R,7aS)-5-Hydroxy-7a-methyl-1-oxooctahydro-1H-inden-4-yl]-3-oxopropanoyl-CoA + CoA <=> (3aS,4S,5R,7aS)-5-Hydroxy-7a-methyl-1-oxooctahydro-1H-indene-4-carboxyl-CoA + Acetyl-CoA (R13479, EC 2.3.1.16). Catalysed by acetyl-CoA acyltransferase: FHQ07_00640.
- 9-Carboxy-6-methyl-3,7-dioxononanoyl-CoA <=> 7-Carboxy-4-methyl-5-oxoheptanoyl-CoA. 9-Carboxy-6-methyl-3,7-dioxononanoyl-CoA + CoA <=> 7-Carboxy-4-methyl-5-oxoheptanoyl-CoA + Acetyl-CoA (R13483, EC 2.3.1.16). Catalysed by acetyl-CoA acyltransferase: FHQ07_00640.

The pathway described above: Microbial metabolism in diverse environments - Thermomonas aquatica
KEGG pathway thes01120

Modules complete in this genome:
- Pentose phosphate pathway, non-oxidative phase, fructose-6P => ribose-5P (M00007)
- Entner-Doudoroff pathway, glucose-6P => glyceraldehyde-3P + pyruvate (M00008)
- CAM (Crassulacean acid metabolism), dark (M00168)
- Methylcitrate cycle (M00982)
